Lipoic acid metabolism - Yersinia pestis Angola
KEGG pathway ypg00785
Organism: Yersinia pestis Angola (Prokaryotes > Bacteria > Enterobacteria > Yersinia)
Derived from the reference map by orthology, which does not show that the pathway is active here.
Class: Metabolism > Metabolism of cofactors and vitamins

## Pyruvate oxidation, pyruvate => acetyl-CoA (module M00307, complete in this genome)
(1) Pyruvate + Thiamin diphosphate => 2-(alpha-Hydroxyethyl)thiamine diphosphate. Pyruvate + Thiamin diphosphate <=> 2-(alpha-Hydroxyethyl)thiamine diphosphate + CO2 (R00014, EC 1.2.4.1). Catalysed by pyruvate dehydrogenase E1 component: aceE (YpAngola_A1034).
(2) 2-(alpha-Hydroxyethyl)thiamine diphosphate + Enzyme N6-(lipoyl)lysine <=> [Dihydrolipoyllysine-residue acetyltransferase] S-acetyldihydrolipoyllysine + Thiamin diphosphate (R03270, EC 1.2.4.1). Catalysed by pyruvate dehydrogenase E1 component: aceE.
(3) [Dihydrolipoyllysine-residue acetyltransferase] S-acetyldihydrolipoyllysine => Acetyl-CoA + Enzyme N6-(dihydrolipoyl)lysine. Acetyl-CoA + Enzyme N6-(dihydrolipoyl)lysine <=> CoA + [Dihydrolipoyllysine-residue acetyltransferase] S-acetyldihydrolipoyllysine (R02569, EC 2.3.1.12). Catalysed by pyruvate dehydrogenase E2 component (dihydrolipoyllysine-residue acetyltransferase): aceF (YpAngola_A1033).
  Alternative to steps 1-3: Pyruvate => Acetyl-CoA. Pyruvate + CoA + NAD+ <=> Acetyl-CoA + CO2 + NADH + H+ (R00209, EC 1.2.1.104). Catalysed by pyruvate dehydrogenase E1 component: aceE; dihydrolipoyl dehydrogenase: lpdA (YpAngola_A1031), YpAngola_A3889; pyruvate dehydrogenase E2 component (dihydrolipoyllysine-residue acetyltransferase): aceF.
(4) Enzyme N6-(dihydrolipoyl)lysine <=> Enzyme N6-(lipoyl)lysine. Enzyme N6-(dihydrolipoyl)lysine + NAD+ <=> Enzyme N6-(lipoyl)lysine + NADH + H+ (R07618, EC 1.8.1.4). Catalysed by dihydrolipoyl dehydrogenase: lpdA, YpAngola_A3889.

## Lipoic acid biosynthesis, plants and bacteria, octanoyl-ACP => dihydrolipoyl-E2/H (module M00881, complete in this genome)
(1) Octanoyl-[acp] => [Lipoyl-carrier protein E2]-N6-octanoyl-L-lysine. Octanoyl-[acp] + Lipoyl-carrier protein E2 <=> [Lipoyl-carrier protein E2]-N6-octanoyl-L-lysine + Acyl-carrier protein (R12427, EC 2.3.1.181). Catalysed by lipoyl(octanoyl) transferase: lipB (YpAngola_A1854).
(2) [Lipoyl-carrier protein E2]-N6-octanoyl-L-lysine => Enzyme N6-(dihydrolipoyl)lysine. [Lipoyl-carrier protein E2]-N6-octanoyl-L-lysine + [Fe-S] cluster scaffold protein carrying a [4Fe-4S]2+ cluster + 2 S-Adenosyl-L-methionine + 2 Reduced [2Fe-2S] ferredoxin + 8 H+ <=> Enzyme N6-(dihydrolipoyl)lysine + [Fe-S] cluster scaffold protein + 2 Hydrogen sulfide + 4 Fe2+ + 2 L-Methionine + 2 5'-Deoxyadenosine + 2 Oxidized [2Fe-2S] ferredoxin (R12423, EC 2.8.1.8). Catalysed by lipoyl synthase: lipA (YpAngola_A1855).
(3) From the substrate of step 1: Octanoyl-[acp] => [Glycine cleavage system H]-N6-octanoyl-L-lysine. Octanoyl-[acp] + Glycine cleavage system H <=> [Glycine cleavage system H]-N6-octanoyl-L-lysine + Acyl-carrier protein (R12428, EC 2.3.1.181). Catalysed by lipoyl(octanoyl) transferase: lipB.
(4) [Glycine cleavage system H]-N6-octanoyl-L-lysine => Dihydrolipoylprotein. [Glycine cleavage system H]-N6-octanoyl-L-lysine + [Fe-S] cluster scaffold protein carrying a [4Fe-4S]2+ cluster + 2 S-Adenosyl-L-methionine + 2 Reduced [2Fe-2S] ferredoxin + 8 H+ <=> Dihydrolipoylprotein + [Fe-S] cluster scaffold protein + 2 Hydrogen sulfide + 4 Fe2+ + 2 L-Methionine + 2 5'-Deoxyadenosine + 2 Oxidized [2Fe-2S] ferredoxin (R12424, EC 2.8.1.8). Catalysed by lipoyl synthase: lipA.

## Glycine cleavage system (module M00621, complete in this genome)
(1) Glycine + Lipoylprotein <=> [Protein]-S8-aminomethyldihydrolipoyllysine + CO2 (R03425, EC 1.4.4.2). Catalysed by glycine cleavage system P protein (glycine dehydrogenase): gcvP (YpAngola_A3832).
(2) [Protein]-S8-aminomethyldihydrolipoyllysine + Tetrahydrofolate <=> Dihydrolipoylprotein + 5,10-Methylenetetrahydrofolate + Ammonia (R04125, EC 2.1.2.10). Catalysed by glycine cleavage system T protein (aminomethyltransferase): gcvT (YpAngola_A3830).
(3) Dihydrolipoylprotein <=> Lipoylprotein. Dihydrolipoylprotein + NAD+ <=> Lipoylprotein + NADH + H+ (R03815, EC 1.8.1.4). Catalysed by dihydrolipoyl dehydrogenase: lpdA, YpAngola_A3889.
(4) From the substrate of step 2: Glycine + Tetrahydrofolate => Ammonia + 5,10-Methylenetetrahydrofolate. Glycine + Tetrahydrofolate + NAD+ <=> 5,10-Methylenetetrahydrofolate + Ammonia + CO2 + NADH + H+ (R01221, EC 1.4.1.27). Catalysed by glycine cleavage system P protein (glycine dehydrogenase): gcvP; dihydrolipoyl dehydrogenase: lpdA, YpAngola_A3889; glycine cleavage system T protein (aminomethyltransferase): gcvT; glycine cleavage system H protein: gcvH (YpAngola_A3831).

## Further reactions
  2-Oxoglutarate + Thiamin diphosphate => 3-Carboxy-1-hydroxypropyl-ThPP. 2-Oxoglutarate + Thiamin diphosphate <=> 3-Carboxy-1-hydroxypropyl-ThPP + CO2 (R00621, EC 1.2.4.2). Catalysed by 2-oxoglutarate dehydrogenase E1 component: sucA (YpAngola_A1384).
  3-Carboxy-1-hydroxypropyl-ThPP + Enzyme N6-(lipoyl)lysine <=> [Dihydrolipoyllysine-residue succinyltransferase] S-succinyldihydrolipoyllysine + Thiamin diphosphate (R03316, EC 1.2.4.2). Catalysed by 2-oxoglutarate dehydrogenase E1 component: sucA.
  [Dihydrolipoyllysine-residue succinyltransferase] S-glutaryldihydrolipoyllysine => Enzyme N6-(dihydrolipoyl)lysine + Glutaryl-CoA. Glutaryl-CoA + Enzyme N6-(dihydrolipoyl)lysine <=> CoA + [Dihydrolipoyllysine-residue succinyltransferase] S-glutaryldihydrolipoyllysine (R02571, EC 2.3.1.61). Catalysed by 2-oxoglutarate dehydrogenase E2 component (dihydrolipoamide succinyltransferase): sucB (YpAngola_A1385).
  [Dihydrolipoyllysine-residue succinyltransferase] S-succinyldihydrolipoyllysine => Succinyl-CoA + Enzyme N6-(dihydrolipoyl)lysine. Succinyl-CoA + Enzyme N6-(dihydrolipoyl)lysine <=> CoA + [Dihydrolipoyllysine-residue succinyltransferase] S-succinyldihydrolipoyllysine (R02570, EC 2.3.1.61). Catalysed by 2-oxoglutarate dehydrogenase E2 component (dihydrolipoamide succinyltransferase): sucB.
  (R)-Lipoate => Lipoyl-AMP. ATP + (R)-Lipoate <=> Diphosphate + Lipoyl-AMP (R07770, EC 6.3.1.20). Catalysed by lipoate---protein ligase: YpAngola_A2604.
  Octanoic acid => [Lipoyl-carrier protein E2]-N6-octanoyl-L-lysine. ATP + Octanoic acid + Lipoyl-carrier protein E2 <=> [Lipoyl-carrier protein E2]-N6-octanoyl-L-lysine + AMP + Diphosphate (R12429, EC 6.3.1.20). Catalysed by lipoate---protein ligase: YpAngola_A2604.
  (R)-Lipoate => Lipoylprotein. ATP + (R)-Lipoate + Glycine cleavage system H <=> Lipoylprotein + AMP + Diphosphate (R12433, EC 6.3.1.20). Catalysed by lipoate---protein ligase: YpAngola_A2604.
  Dihydrolipoate => Dihydrolipoyl-AMP. ATP + Dihydrolipoate <=> Dihydrolipoyl-AMP + Diphosphate (R12434). Catalysed by lipoate---protein ligase: YpAngola_A2604.
  (R)-Lipoate => Enzyme N6-(lipoyl)lysine. ATP + (R)-Lipoate + Lipoyl-carrier protein E2 <=> Enzyme N6-(lipoyl)lysine + AMP + Diphosphate (R12449, EC 6.3.1.20). Catalysed by lipoate---protein ligase: YpAngola_A2604.

## Modules complete in this genome
  Glycine cleavage system (M00621)
  Pyruvate oxidation, pyruvate => acetyl-CoA (M00307)
  Lipoic acid biosynthesis, plants and bacteria, octanoyl-ACP => dihydrolipoyl-E2/H (M00881)
